One subsystem of AGORA2 Escherichia coli E101, a genome-scale metabolic model of Escherichia coli E101, version 2.01: 21 reactions and 43 genes.

1. 2-Hydroxy-3-oxoadipate glyoxylate-lyase (carboxylating)
   2-Hydroxy-3-oxoadipate + Carbon dioxide <-> 2-Oxoglutarate + glyoxylate + proton  (cytosol)
   Genes: ESOG_RS12905 or WP_001362319.1

2. glyoxalate carboligase, EC 4.1.1.47
   2 glyoxylate + proton -> 2-Hydroxy-3-oxopropanoate + Carbon dioxide  (cytosol)
   Genes: WP_001096882.1 or ESOG_RS09230

3. hydroxypyruvate isomerase, EC 5.3.1.22
   3-hydroxypyruvate <-> 2-Hydroxy-3-oxopropanoate  (cytosol)
   Genes: ESOG_RS09235 or WP_000943556.1

4. tartronate semialdehyde reductase irreversible
   2-Hydroxy-3-oxopropanoate + proton + Nicotinamide adenine dinucleotide - reduced -> D-glycerate + Nicotinamide adenine dinucleotide  (cytosol)
   Genes: (ESOG_RS09240 or WP_000765826.1 or WP_001303675.1 or ESOG_RS18010) or (ESOG_RS09240 or WP_000765826.1 or WP_001303675.1 or ESOG_RS18010)

5. Glycerate Kinase, EC 2.7.1.165, 2.7.1.31
   ATP + D-glycerate -> D-Glycerate 2-phosphate + ADP + proton  (cytosol)
   Genes: ESOG_RS21135 or WP_001302086.1 or ESOG_RS04120

6. tartronate semialdehyde reductase, NADP, EC 1.1.1.60
   2-Hydroxy-3-oxopropanoate + proton + Nicotinamide adenine dinucleotide phosphate - reduced <-> D-glycerate + Nicotinamide adenine dinucleotide phosphate  (cytosol)
   Genes: (ESOG_RS18010 or ESOG_RS09240 or WP_000765826.1 or WP_001303675.1) or (WP_000765826.1 or ESOG_RS09240 or WP_001303675.1 or ESOG_RS18010)

7. Glyoxylate Oxidase
   glyoxylate + Water + Nicotinamide adenine dinucleotide -> 2 proton + Nicotinamide adenine dinucleotide - reduced + oxalate(2-)  (cytosol)
   Genes: WP_001075693.1 or WP_000153502.1 or WP_001362511.1 or WP_000115947.1

8. Formyl-CoA transferase, EC 2.8.3.16
   formyl-CoA(4-) + proton + oxalate(2-) -> Formate + oxalyl-CoA  (cytosol)
   Genes: WP_000106758.1

9. Formate Dehydrogenase, EC 1.2.1.2
   Formate + Nicotinamide adenine dinucleotide -> Carbon dioxide + Nicotinamide adenine dinucleotide - reduced  (cytosol)
   Genes: ESOG_RS20500 or (ESOG_RS20490 or ESOG_RS20485) or ESOG_RS20495 or ESOG_RS20625 or (ESOG_RS08675 or ESOG_RS08670) or ESOG_RS08685 or ESOG_RS08680 or ESOG_RS08665

10. Glyoxylate synthase, reversible, EC 2.3.3.9
   Coenzyme A + proton + L-malate <-> Acetyl-CoA + glyoxylate + Water  (cytosol)
   Genes: 550685.3.1393_45.peg or 550685.3.413_44.peg

11. Glycolaldehyde dehydrogenase, EC 1.2.1.21
   glycolaldehyde + Water + Nicotinamide adenine dinucleotide <-> glycolate + 2 proton + Nicotinamide adenine dinucleotide - reduced  (cytosol)
   Genes: ESOG_RS02850

12. Glycolate oxidase, EC 1.1.3.15
   glycolate + O2 -> glyoxylate + Hydrogen peroxide  (cytosol)
   Genes: WP_000026117.1 or (unknown gene and ESOG_RS17305)

13. Glycolate oxidase, EC 1.1.3.15
   glycolate + Ubiquinone-8 -> glyoxylate + Ubiquinol-8  (cytosol)
   Genes: ESOG_RS17295 and ESOG_RS17305 and ESOG_RS17300

14. Glycolate oxidase, EC 1.1.3.15
   glycolate + Menaquinone 8 -> glyoxylate + Menaquinol 8  (cytosol)
   Genes: ESOG_RS17295 and ESOG_RS17305 and ESOG_RS17300

15. Glycolate oxidase, EC 1.1.3.15
   2-Demethylmenaquinone 8 + glycolate -> 2-Demethylmenaquinol 8 + glyoxylate  (cytosol)
   Genes: ESOG_RS17295 and ESOG_RS17300 and ESOG_RS17305

16. lacaldehyde reductase (S-propane-1,2-diol forming), EC 1.1.1.77
   proton + (S)-lactaldehyde + Nicotinamide adenine dinucleotide - reduced <-> (S)-propane-1,2-diol + Nicotinamide adenine dinucleotide  (cytosol)
   Genes: (ESOG_RS14400 or WP_000013583.1) or (ESOG_RS14400 or WP_000013583.1)

17. Phosphoglycolate Phosphatase, EC 3.1.3.18
   2-phosphonatoglycolate(3-) + Water -> glycolate + hydrogenphosphate  (cytosol)
   Genes: ESOG_RS16290 or WP_000032691.1

18. (R,R)-tartrate carboxy-lyase (D-glycerate-forming), irreversible
   proton + L-tartrate -> Carbon dioxide + D-glycerate  (cytosol)
   Genes: ESOG_RS07110 and ESOG_RS07110

19. L(+)-tartrate dehydratase, EC 4.2.1.32
   L-tartrate -> Water + Oxaloacetate  (cytosol)
   Genes: ESOG_RS17720 or ESOG_RS17715

20. tartrate dehydrogenase, EC 1.1.1.93
   Nicotinamide adenine dinucleotide + L-tartrate <-> proton + Nicotinamide adenine dinucleotide - reduced + Oxaloglycolate  (cytosol)
   Genes: (ESOG_RS07110 and ESOG_RS07110) or (ESOG_RS07110 or WP_000978495.1)

21. meso-Tartaric acid:NAD+ oxidoreductase, EC 1.1.1.93
   Nicotinamide adenine dinucleotide + meso-Tartrate <-> proton + Nicotinamide adenine dinucleotide - reduced + Oxaloglycolate  (cytosol)
   Genes: (ESOG_RS07110 and ESOG_RS07110) or (ESOG_RS07110 or WP_000978495.1)

Subsystem: Glyoxylate and dicarboxylate metabolism